407148.6 (emmamglass/Bacterial_Pathogens_GENRE_Database): Nicotinate and nicotinamide metabolism
Organism: Campylobacter jejuni subsp. jejuni 81116
11 reactions and 12 genes.
The model file names no subsystems; reactions are grouped by the subsystem or pathway that their identifiers have in BiGG, VMH, KEGG or MetaCyc, so a group may be only a fragment of its pathway.
Identifiers like cju:C8J_1003 are KEGG genes, often of other species, which seem to stand in for this genome's matching genes.

reaction | equation | compartment | EC | gene rule | PMID
rxn01669_c: Nicotinamide-D-ribonucleotide amidohydrolase | H2O + Nicotinamide ribonucleotide <=> Nicotinate ribonucleotide + NH3 | cytosol | 3.5.1.42 | cju:C8J_1003 | -
rxn35310_c: Atp:Nicotinamide-Nucleotide Adenylyltransferase, Nucleus | ATP + Nicotinate ribonucleotide => Deamido-NAD + PPi | cytosol | 2.7.7.1, 2.7.7.18 | ccv:CCV52592_1250 or cju:C8J_1318 | -
rxn32216_c: Nad(+) Synthetase | ATP + NH3 + Deamido-NAD => NAD + PPi + AMP + 2 H+ | cytosol | 6.3.1.5, 6.3.5.1 | cju:C8J_0761 | -
rxn31946_c: Nicotinate Phosphoribosyltransferase | PPi + Nicotinate ribonucleotide <=> Niacin + PRPP | cytosol | 2.4.2.11 | cju:C8J_0208 or aaxa:NCTC10138_01451 | -
rxn38280_c: Nicotinamidase | H2O + Nicotinamide <=> NH3 + Niacin | cytosol | 3.5.1.19, 3.5.1.4 | cpel:CPEL_0209 | -
rxn02400_c: Nicotinate D-ribonucleotide phosphohydrolase | H2O + Nicotinate ribonucleotide => Nicotinate D-ribonucleoside + Phosphate | cytosol | 3.1.3.5 | tnr:Thena_1171 or cju:C8J_0270 | -
rxn38696_c: Rxnbwi-19.X | ATP + NAD <=> NADP + ADP + H+ | cytosol | 2.7.1.23 | cju:C8J_0600 | -
rxn20661_c: Quinolinate Synthase | Iminoaspartate + Glycerone-phosphate => Quinolinate + 2 H2O + Phosphate + H+ | cytosol | 2.5.1.72 | saga:M5M_19155 | -
rxn35311_c: Atp:Nicotinamide-Nucleotide Adenylyltransferase, Nucleus | ATP + Nicotinamide ribonucleotide <=> NAD + PPi | cytosol | 2.7.7.1, 2.7.7.18 | ccv:CCV52592_1250 or cju:C8J_1318 | -
rxn30860_c: Nicotinamide ribonucleotide phosphohydrolase | H2O + Nicotinamide ribonucleotide <=> Phosphate + N-Ribosylnicotinamide | cytosol | 3.1.3.5 | tnr:Thena_1171 or cju:C8J_0270 | -
rxn15165_c: N-ribosylnicotinamide ribohydrolase | N-Ribosylnicotinamide + H2O => Nicotinamide + beta-D-Ribofuranose + H+ | cytosol | 3.2.2.-, 3.2.2.1 | clq:UPTC4110_1319 | -